A KEGG organism pathway
Organism: Enterobacter cloacae ECNIH2 (Prokaryotes > Bacteria > Enterobacteria > Enterobacter)
Genes are placed on KEGG's reference pathway by orthology. The organism may not use every step.

Reaction sequence 1:
1. Chorismate <=> Isochorismate (R01717, EC 5.4.4.2). Catalysed by isochorismate synthase: ECNIH2_06680; menaquinone-specific isochorismate synthase: ECNIH2_15925.
2. Isochorismate => 2-Succinyl-5-enolpyruvyl-6-hydroxy-3-cyclohexene-1-carboxylate. Isochorismate + 2-Oxoglutarate <=> 2-Succinyl-5-enolpyruvyl-6-hydroxy-3-cyclohexene-1-carboxylate + CO2 (R08165, EC 2.2.1.9). Catalysed by 2-succinyl-5-enolpyruvyl-6-hydroxy-3-cyclohexene-1-carboxylate synthase: ECNIH2_15920.
3. 2-Succinyl-5-enolpyruvyl-6-hydroxy-3-cyclohexene-1-carboxylate => (1R,6R)-6-Hydroxy-2-succinylcyclohexa-2,4-diene-1-carboxylate. 2-Succinyl-5-enolpyruvyl-6-hydroxy-3-cyclohexene-1-carboxylate <=> (1R,6R)-6-Hydroxy-2-succinylcyclohexa-2,4-diene-1-carboxylate + Pyruvate (R08166, EC 4.2.99.20). Catalysed by 2-succinyl-6-hydroxy-2,4-cyclohexadiene-1-carboxylate synthase: ECNIH2_15915.
4. (1R,6R)-6-Hydroxy-2-succinylcyclohexa-2,4-diene-1-carboxylate => 2-Succinylbenzoate. 2-Succinylbenzoate + H2O <=> (1R,6R)-6-Hydroxy-2-succinylcyclohexa-2,4-diene-1-carboxylate (R04031, EC 4.2.1.113). Catalysed by o-succinylbenzoate synthase: ECNIH2_15905.
5. 2-Succinylbenzoate => 2-Succinylbenzoyl-CoA. ATP + 2-Succinylbenzoate + CoA <=> AMP + Diphosphate + 2-Succinylbenzoyl-CoA (R04030, EC 6.2.1.26). Catalysed by o-succinylbenzoate---CoA ligase: ECNIH2_15900.
6. 2-Succinylbenzoyl-CoA <=> 1,4-Dihydroxy-2-naphthoyl-CoA. 2-Succinylbenzoyl-CoA <=> 1,4-Dihydroxy-2-naphthoyl-CoA + H2O (R07263, EC 4.1.3.36). Catalysed by naphthoate synthase: ECNIH2_15910.
7. 1,4-Dihydroxy-2-naphthoyl-CoA => 1,4-Dihydroxy-2-naphthoate. 1,4-Dihydroxy-2-naphthoyl-CoA + H2O <=> 1,4-Dihydroxy-2-naphthoate + CoA (R07262, EC 3.1.2.28). Catalysed by 1,4-dihydroxy-2-naphthoyl-CoA hydrolase: ECNIH2_09900.
8. 1,4-Dihydroxy-2-naphthoate + all-trans-Polyprenyl diphosphate => Demethylmenaquinol. all-trans-Polyprenyl diphosphate + 1,4-Dihydroxy-2-naphthoate <=> Demethylmenaquinol + Diphosphate + CO2 (R10757, EC 2.5.1.74). Catalysed by 1,4-dihydroxy-2-naphthoate polyprenyltransferase: ECNIH2_22955.
9. Demethylmenaquinol => Menaquinol. Demethylmenaquinol + S-Adenosyl-L-methionine <=> Menaquinol + S-Adenosyl-L-homocysteine (R09736, EC 2.1.1.163). Catalysed by demethylmenaquinone methyltransferase / 2-methoxy-6-polyprenyl-1,4-benzoquinol methylase: ubiE (ECNIH2_01655).

Reaction sequence 2:
1. Chorismate <=> 4-Hydroxybenzoate. 4-Hydroxybenzoate + Pyruvate <=> Chorismate (R01302, EC 4.1.3.40). Catalysed by chorismate lyase: ubiC (ECNIH2_02130).
2. 4-Hydroxybenzoate + all-trans-Polyprenyl diphosphate => 4-Hydroxy-3-polyprenylbenzoate. all-trans-Polyprenyl diphosphate + 4-Hydroxybenzoate <=> 4-Hydroxy-3-polyprenylbenzoate + Diphosphate (R05000, EC 2.5.1.39). Catalysed by 4-hydroxybenzoate polyprenyltransferase: ubiA (ECNIH2_02135).
3. 4-Hydroxy-3-polyprenylbenzoate => 2-Polyprenylphenol. 2-Polyprenylphenol + CO2 <=> 4-Hydroxy-3-polyprenylbenzoate (R04985, EC 4.1.1.98). Catalysed by 4-hydroxy-3-polyprenylbenzoate decarboxylase: ECNIH2_01695; flavin prenyltransferase: ECNIH2_16155, ECNIH2_18105.
4. 2-Polyprenylphenol => 2-Polyprenyl-6-hydroxyphenol. 2-Polyprenylphenol + NADPH + H+ + Oxygen <=> 2-Polyprenyl-6-hydroxyphenol + NADP+ + H2O (R08768, EC 1.14.13.240). Catalysed by 2-polyprenylphenol 6-hydroxylase: ECNIH2_18860.
5. 2-Polyprenyl-6-hydroxyphenol => 2-Polyprenyl-6-methoxyphenol. 2-Polyprenyl-6-hydroxyphenol + S-Adenosyl-L-methionine <=> 2-Polyprenyl-6-methoxyphenol + S-Adenosyl-L-homocysteine (R08769, EC 2.1.1.222). Catalysed by 2-polyprenyl-6-hydroxyphenyl methylase / 3-demethylubiquinone-9 3-methyltransferase: ECNIH2_15820.
6. 2-Polyprenyl-6-methoxyphenol => 2-Methoxy-6-all-trans-polyprenyl-1,4-benzoquinol. 2-Polyprenyl-6-methoxyphenol + Oxygen <=> 2-Methoxy-6-all-trans-polyprenyl-1,4-benzoquinol + H2O (R12658, EC 1.14.13.-). Catalysed by 2-octaprenyl-6-methoxyphenol hydroxylase: ECNIH2_18865.
7. 2-Methoxy-6-all-trans-polyprenyl-1,4-benzoquinol => 5-Methoxy-2-methyl-3-(all-trans-polyprenyl)benzene-1,4-diol. S-Adenosyl-L-methionine + 2-Methoxy-6-all-trans-polyprenyl-1,4-benzoquinol <=> S-Adenosyl-L-homocysteine + 5-Methoxy-2-methyl-3-(all-trans-polyprenyl)benzene-1,4-diol (R09737, EC 2.1.1.201). Catalysed by demethylmenaquinone methyltransferase / 2-methoxy-6-polyprenyl-1,4-benzoquinol methylase: ubiE.
8. 5-Methoxy-2-methyl-3-(all-trans-polyprenyl)benzene-1,4-diol => 3-Demethylubiquinol. 5-Methoxy-2-methyl-3-(all-trans-polyprenyl)benzene-1,4-diol + Reduced acceptor + Oxygen <=> 3-Demethylubiquinol + Acceptor + H2O (R12067, EC 1.14.99.60). Catalysed by 3-demethoxyubiquinol 3-hydroxylase: ubiF (ECNIH2_07080).
9. 3-Demethylubiquinol => Ubiquinol. S-Adenosyl-L-methionine + 3-Demethylubiquinol <=> S-Adenosyl-L-homocysteine + Ubiquinol (R12657, EC 2.1.1.64). Catalysed by 2-polyprenyl-6-hydroxyphenyl methylase / 3-demethylubiquinone-9 3-methyltransferase: ECNIH2_15820.

Further reactions:
* Phylloquinone => Phylloquinol. Phylloquinone + NADH + H+ <=> Phylloquinol + NAD+ (R03816, EC 1.6.5.2). Catalysed by NAD(P)H dehydrogenase (quinone): ECNIH2_08765; NAD(P)H dehydrogenase (quinone): ECNIH2_03225.
* Links 2-Polyprenyl-3-methyl-6-methoxy-1,4-benzoquinone and 2-Polyprenyl-3-methyl-5-hydroxy-6-methoxy-1,4-benzoquinone. 2-Polyprenyl-3-methyl-6-methoxy-1,4-benzoquinone + Reduced acceptor + Oxygen <=> 2-Polyprenyl-3-methyl-5-hydroxy-6-methoxy-1,4-benzoquinone + Acceptor + H2O (R08775, EC 1.14.13.-). Catalysed by 3-demethoxyubiquinol 3-hydroxylase: ubiF.
* Menaquinone => Menaquinol. Menaquinone + H+ + NADH <=> Menaquinol + NAD+ (R02964, EC 1.6.5.2). Catalysed by NAD(P)H dehydrogenase (quinone): ECNIH2_08765; NAD(P)H dehydrogenase (quinone): ECNIH2_03225.
* 2-Polyprenyl-6-methoxyphenol + Oxygen <=> 2-Polyprenyl-6-methoxy-1,4-benzoquinone + H2O (R08773, EC 1.14.13.-). Catalysed by 2-octaprenyl-6-methoxyphenol hydroxylase: ECNIH2_18865.
* 2-Polyprenyl-6-methoxy-1,4-benzoquinone + S-Adenosyl-L-methionine <=> 2-Polyprenyl-3-methyl-6-methoxy-1,4-benzoquinone + S-Adenosyl-L-homocysteine (R08774). Catalysed by demethylmenaquinone methyltransferase / 2-methoxy-6-polyprenyl-1,4-benzoquinol methylase: ubiE.

Name of this pathway: Ubiquinone and other terpenoid-quinone biosynthesis - Enterobacter cloacae ECNIH2
KEGG pathway ecle00130
Class: Metabolism > Metabolism of cofactors and vitamins

Ubiquinone (UQ), also called coenzyme Q, and plastoquinone (PQ) are electron carriers in oxidative phosphorylation and photosynthesis, respectively. The quinoid nucleus of ubiquinone is derived from the shikimate pathway; 4-hydroxybenzoate is directly formed from chorismate in bacteria, while it can be formed from either chorismate or tyrosine in yeast. The following biosynthesis of terpenoid moiety involves reactions of prenylation, decarboxylation, and three hydroxylations alternating with three methylations. The order of these reactions are somewhat different between bacteria and yeast. Phylloquinone (vitamin K1), menaquinone (vitamin K2), and tocopherol (vitamin E) are fat-soluble vitamins. Phylloquinone is a compound present in all photosynthetic plants serving as a cofactor for photosystem I-mediated electron transport. Menaquinone is an obligatory component of the electron-transfer pathway in bacteria.

Modules complete in this genome:
* Menaquinone biosynthesis, chorismate (+ polyprenyl-PP) => menaquinol (M00116)
* Ubiquinone biosynthesis, prokaryotes, chorismate (+ polyprenyl-PP) => ubiquinol (M00117)
* Ubiquinone biosynthesis, O2-independent, prokaryotes, chorismate (+ polyprenyl-PP) => ubiquinol (M00989)
